# Metabolic pathways - Salmonella enterica subsp. enterica serovar Heidelberg B182 (part 1 of 10)
KEGG pathway shb01100
Organism: Salmonella enterica subsp. enterica serovar Heidelberg B182 (Prokaryotes > Bacteria > Enterobacteria > Salmonella)
The steps and any description are KEGG's general ones. This genome's genes are matched to them by orthology.
Class: Pathway map

## Fatty acid biosynthesis, elongation (module M00083, complete in this genome)
Step 1: Acetyl-[acyl-carrier protein] + Malonyl-[acyl-carrier protein] <=> Acetoacetyl-[acp]. Acetyl-[acyl-carrier protein] + Malonyl-[acyl-carrier protein] <=> Acetoacetyl-[acp] + CO2 + Acyl-carrier protein (R04355, EC 2.3.1.179, 2.3.1.41). Catalysed by 3-oxoacyl-[acyl-carrier-protein] synthase I: SU5_02973; 3-oxoacyl-[acyl-carrier-protein] synthase II: SU5_01823.
Step 2: Acetoacetyl-[acp] <=> (3R)-3-Hydroxybutanoyl-[acyl-carrier protein]. (3R)-3-Hydroxybutanoyl-[acyl-carrier protein] + NADP+ <=> Acetoacetyl-[acp] + NADPH + H+ (R04533, EC 1.1.1.100). Catalysed by 3-oxoacyl-[acyl-carrier protein] reductase: SU5_01821, SU5_03525.
Step 3: (3R)-3-Hydroxybutanoyl-[acyl-carrier protein] <=> But-2-enoyl-[acyl-carrier protein]. (3R)-3-Hydroxybutanoyl-[acyl-carrier protein] <=> But-2-enoyl-[acyl-carrier protein] + H2O (R04428, EC 4.2.1.59). Catalysed by 3-hydroxyacyl-[acyl-carrier protein] dehydratase / trans-2-decenoyl-[acyl-carrier protein] isomerase: SU5_01702; 3-hydroxyacyl-[acyl-carrier-protein] dehydratase: SU5_0876.
Step 4: But-2-enoyl-[acyl-carrier protein] <=> Butyryl-[acp]. Butyryl-[acp] + NAD+ <=> But-2-enoyl-[acyl-carrier protein] + NADH + H+ (R04429, EC 1.3.1.9). Catalysed by enoyl-[acyl-carrier protein] reductase I: SU5_02309. Alternatively: Butyryl-[acp] + NADP+ <=> But-2-enoyl-[acyl-carrier protein] + NADPH + H+ (R04430, EC 1.3.1.10). Catalysed by enoyl-[acyl-carrier protein] reductase I: SU5_02309.
Step 5: Butyryl-[acp] + Malonyl-[acyl-carrier protein] <=> 3-Oxohexanoyl-[acp]. Butyryl-[acp] + Malonyl-[acyl-carrier protein] <=> 3-Oxohexanoyl-[acp] + CO2 + Acyl-carrier protein (R04952, EC 2.3.1.179, 2.3.1.41). Catalysed by 3-oxoacyl-[acyl-carrier-protein] synthase I: SU5_02973; 3-oxoacyl-[acyl-carrier-protein] synthase II: SU5_01823.
Step 6: 3-Oxohexanoyl-[acp] <=> (3R)-3-Hydroxyhexanoyl-[acyl-carrier protein]. (3R)-3-Hydroxyhexanoyl-[acyl-carrier protein] + NADP+ <=> 3-Oxohexanoyl-[acp] + NADPH + H+ (R04953, EC 1.1.1.100). Catalysed by 3-oxoacyl-[acyl-carrier protein] reductase: SU5_01821, SU5_03525.
Step 7: (3R)-3-Hydroxyhexanoyl-[acyl-carrier protein] <=> trans-Hex-2-enoyl-[acp]. (3R)-3-Hydroxyhexanoyl-[acyl-carrier protein] <=> trans-Hex-2-enoyl-[acp] + H2O (R04954, EC 4.2.1.59). Catalysed by 3-hydroxyacyl-[acyl-carrier protein] dehydratase / trans-2-decenoyl-[acyl-carrier protein] isomerase: SU5_01702; 3-hydroxyacyl-[acyl-carrier-protein] dehydratase: SU5_0876.
Step 8: trans-Hex-2-enoyl-[acp] <=> Hexanoyl-[acp]. Hexanoyl-[acp] + NAD+ <=> trans-Hex-2-enoyl-[acp] + NADH + H+ (R04955, EC 1.3.1.9). Catalysed by enoyl-[acyl-carrier protein] reductase I: SU5_02309. Alternatively: Hexanoyl-[acp] + NADP+ <=> trans-Hex-2-enoyl-[acp] + NADPH + H+ (R04956, EC 1.3.1.10). Catalysed by enoyl-[acyl-carrier protein] reductase I: SU5_02309.
Step 9: Hexanoyl-[acp] + Malonyl-[acyl-carrier protein] <=> 3-Oxooctanoyl-[acp]. Hexanoyl-[acp] + Malonyl-[acyl-carrier protein] <=> 3-Oxooctanoyl-[acp] + CO2 + Acyl-carrier protein (R04957, EC 2.3.1.179, 2.3.1.41). Catalysed by 3-oxoacyl-[acyl-carrier-protein] synthase I: SU5_02973; 3-oxoacyl-[acyl-carrier-protein] synthase II: SU5_01823.
Step 10: 3-Oxooctanoyl-[acp] <=> (3R)-3-Hydroxyoctanoyl-[acyl-carrier protein]. (3R)-3-Hydroxyoctanoyl-[acyl-carrier protein] + NADP+ <=> 3-Oxooctanoyl-[acp] + NADPH + H+ (R04536, EC 1.1.1.100). Catalysed by 3-oxoacyl-[acyl-carrier protein] reductase: SU5_01821, SU5_03525.
Step 11: (3R)-3-Hydroxyoctanoyl-[acyl-carrier protein] <=> trans-Oct-2-enoyl-[acp]. (3R)-3-Hydroxyoctanoyl-[acyl-carrier protein] <=> trans-Oct-2-enoyl-[acp] + H2O (R04537, EC 4.2.1.59). Catalysed by 3-hydroxyacyl-[acyl-carrier protein] dehydratase / trans-2-decenoyl-[acyl-carrier protein] isomerase: SU5_01702; 3-hydroxyacyl-[acyl-carrier-protein] dehydratase: SU5_0876.
Step 12: trans-Oct-2-enoyl-[acp] <=> Octanoyl-[acp]. Octanoyl-[acp] + NAD+ <=> trans-Oct-2-enoyl-[acp] + NADH + H+ (R04958, EC 1.3.1.9). Catalysed by enoyl-[acyl-carrier protein] reductase I: SU5_02309. Alternatively: Octanoyl-[acp] + NADP+ <=> trans-Oct-2-enoyl-[acp] + NADPH + H+ (R04959, EC 1.3.1.10). Catalysed by enoyl-[acyl-carrier protein] reductase I: SU5_02309.
Step 13: Octanoyl-[acp] + Malonyl-[acyl-carrier protein] <=> 3-Oxodecanoyl-[acp]. Octanoyl-[acp] + Malonyl-[acyl-carrier protein] <=> 3-Oxodecanoyl-[acp] + CO2 + Acyl-carrier protein (R04960, EC 2.3.1.179, 2.3.1.41). Catalysed by 3-oxoacyl-[acyl-carrier-protein] synthase I: SU5_02973; 3-oxoacyl-[acyl-carrier-protein] synthase II: SU5_01823.
Step 14: 3-Oxodecanoyl-[acp] <=> (3R)-3-Hydroxydecanoyl-[acyl-carrier protein]. (3R)-3-Hydroxydecanoyl-[acyl-carrier protein] + NADP+ <=> 3-Oxodecanoyl-[acp] + NADPH (R04534, EC 1.1.1.100). Catalysed by 3-oxoacyl-[acyl-carrier protein] reductase: SU5_01821, SU5_03525.
Step 15: (3R)-3-Hydroxydecanoyl-[acyl-carrier protein] <=> trans-Dec-2-enoyl-[acp]. (3R)-3-Hydroxydecanoyl-[acyl-carrier protein] <=> trans-Dec-2-enoyl-[acp] + H2O (R04535, EC 4.2.1.59). Catalysed by 3-hydroxyacyl-[acyl-carrier protein] dehydratase / trans-2-decenoyl-[acyl-carrier protein] isomerase: SU5_01702; 3-hydroxyacyl-[acyl-carrier-protein] dehydratase: SU5_0876.
Step 16: trans-Dec-2-enoyl-[acp] <=> Decanoyl-[acp]. Decanoyl-[acp] + NAD+ <=> trans-Dec-2-enoyl-[acp] + NADH + H+ (R04961, EC 1.3.1.9). Catalysed by enoyl-[acyl-carrier protein] reductase I: SU5_02309. Alternatively: Decanoyl-[acp] + NADP+ <=> trans-Dec-2-enoyl-[acp] + NADPH + H+ (R04962, EC 1.3.1.10). Catalysed by enoyl-[acyl-carrier protein] reductase I: SU5_02309.
Step 17: Decanoyl-[acp] + Malonyl-[acyl-carrier protein] <=> 3-Oxododecanoyl-[acp]. Decanoyl-[acp] + Malonyl-[acyl-carrier protein] <=> 3-Oxododecanoyl-[acp] + CO2 + Acyl-carrier protein (R04963, EC 2.3.1.179, 2.3.1.41). Catalysed by 3-oxoacyl-[acyl-carrier-protein] synthase I: SU5_02973; 3-oxoacyl-[acyl-carrier-protein] synthase II: SU5_01823.
Step 18: 3-Oxododecanoyl-[acp] <=> (3R)-3-Hydroxydodecanoyl-[acyl-carrier protein]. (3R)-3-Hydroxydodecanoyl-[acyl-carrier protein] + NADP+ <=> 3-Oxododecanoyl-[acp] + NADPH + H+ (R04964, EC 1.1.1.100). Catalysed by 3-oxoacyl-[acyl-carrier protein] reductase: SU5_01821, SU5_03525.
Step 19: (3R)-3-Hydroxydodecanoyl-[acyl-carrier protein] <=> trans-Dodec-2-enoyl-[acp]. (3R)-3-Hydroxydodecanoyl-[acyl-carrier protein] <=> trans-Dodec-2-enoyl-[acp] + H2O (R04965, EC 4.2.1.59). Catalysed by 3-hydroxyacyl-[acyl-carrier protein] dehydratase / trans-2-decenoyl-[acyl-carrier protein] isomerase: SU5_01702; 3-hydroxyacyl-[acyl-carrier-protein] dehydratase: SU5_0876.
Step 20: trans-Dodec-2-enoyl-[acp] <=> Dodecanoyl-[acyl-carrier protein]. Dodecanoyl-[acyl-carrier protein] + NAD+ <=> trans-Dodec-2-enoyl-[acp] + NADH + H+ (R04724, EC 1.3.1.9). Catalysed by enoyl-[acyl-carrier protein] reductase I: SU5_02309. Alternatively: Dodecanoyl-[acyl-carrier protein] + NADP+ <=> trans-Dodec-2-enoyl-[acp] + NADPH + H+ (R04725, EC 1.3.1.10). Catalysed by enoyl-[acyl-carrier protein] reductase I: SU5_02309.
Step 21: Dodecanoyl-[acyl-carrier protein] + Malonyl-[acyl-carrier protein] <=> 3-Oxotetradecanoyl-[acp]. Dodecanoyl-[acyl-carrier protein] + Malonyl-[acyl-carrier protein] <=> 3-Oxotetradecanoyl-[acp] + CO2 + Acyl-carrier protein (R04726, EC 2.3.1.179, 2.3.1.41). Catalysed by 3-oxoacyl-[acyl-carrier-protein] synthase I: SU5_02973; 3-oxoacyl-[acyl-carrier-protein] synthase II: SU5_01823.
Step 22: 3-Oxotetradecanoyl-[acp] <=> (3R)-3-Hydroxytetradecanoyl-[acyl-carrier protein]. (3R)-3-Hydroxytetradecanoyl-[acyl-carrier protein] + NADP+ <=> 3-Oxotetradecanoyl-[acp] + NADPH + H+ (R04566, EC 1.1.1.100). Catalysed by 3-oxoacyl-[acyl-carrier protein] reductase: SU5_01821, SU5_03525.
Step 23: (3R)-3-Hydroxytetradecanoyl-[acyl-carrier protein] <=> trans-Tetradec-2-enoyl-[acp]. (3R)-3-Hydroxytetradecanoyl-[acyl-carrier protein] <=> trans-Tetradec-2-enoyl-[acp] + H2O (R04568, EC 4.2.1.59). Catalysed by 3-hydroxyacyl-[acyl-carrier protein] dehydratase / trans-2-decenoyl-[acyl-carrier protein] isomerase: SU5_01702; 3-hydroxyacyl-[acyl-carrier-protein] dehydratase: SU5_0876.
Step 24: trans-Tetradec-2-enoyl-[acp] <=> Tetradecanoyl-[acp]. Tetradecanoyl-[acp] + NAD+ <=> trans-Tetradec-2-enoyl-[acp] + NADH + H+ (R04966, EC 1.3.1.9). Catalysed by enoyl-[acyl-carrier protein] reductase I: SU5_02309. Alternatively: Tetradecanoyl-[acp] + NADP+ <=> trans-Tetradec-2-enoyl-[acp] + NADPH + H+ (R04967, EC 1.3.1.10). Catalysed by enoyl-[acyl-carrier protein] reductase I: SU5_02309.
Step 25: Tetradecanoyl-[acp] + Malonyl-[acyl-carrier protein] <=> 3-Oxohexadecanoyl-[acp]. Tetradecanoyl-[acp] + Malonyl-[acyl-carrier protein] <=> 3-Oxohexadecanoyl-[acp] + CO2 + Acyl-carrier protein (R04968, EC 2.3.1.179, 2.3.1.41). Catalysed by 3-oxoacyl-[acyl-carrier-protein] synthase I: SU5_02973; 3-oxoacyl-[acyl-carrier-protein] synthase II: SU5_01823.
Step 26: 3-Oxohexadecanoyl-[acp] <=> (3R)-3-Hydroxypalmitoyl-[acyl-carrier protein]. (3R)-3-Hydroxypalmitoyl-[acyl-carrier protein] + NADP+ <=> 3-Oxohexadecanoyl-[acp] + NADPH + H+ (R04543, EC 1.1.1.100). Catalysed by 3-oxoacyl-[acyl-carrier protein] reductase: SU5_01821, SU5_03525.
Step 27: (3R)-3-Hydroxypalmitoyl-[acyl-carrier protein] <=> trans-Hexadec-2-enoyl-[acp]. (3R)-3-Hydroxypalmitoyl-[acyl-carrier protein] <=> trans-Hexadec-2-enoyl-[acp] + H2O (R04544, EC 4.2.1.59). Catalysed by 3-hydroxyacyl-[acyl-carrier protein] dehydratase / trans-2-decenoyl-[acyl-carrier protein] isomerase: SU5_01702; 3-hydroxyacyl-[acyl-carrier-protein] dehydratase: SU5_0876.
Step 28: trans-Hexadec-2-enoyl-[acp] <=> Hexadecanoyl-[acp]. Hexadecanoyl-[acp] + NAD+ <=> trans-Hexadec-2-enoyl-[acp] + NADH + H+ (R04969, EC 1.3.1.9). Catalysed by enoyl-[acyl-carrier protein] reductase I: SU5_02309. Alternatively: Hexadecanoyl-[acp] + NADP+ <=> trans-Hexadec-2-enoyl-[acp] + NADPH + H+ (R04970, EC 1.3.1.10). Catalysed by enoyl-[acyl-carrier protein] reductase I: SU5_02309.

## beta-Oxidation (module M00087, complete in this genome)
Step 1: Palmitoyl-CoA <=> trans-Hexadec-2-enoyl-CoA. Palmitoyl-CoA + FAD <=> trans-Hexadec-2-enoyl-CoA + FADH2 (R01279, EC 1.3.8.7, 1.3.99.-). Catalysed by acyl-CoA dehydrogenase: SU5_01526; acyl-CoA dehydrogenase: SU5_0945.
Step 2: trans-Hexadec-2-enoyl-CoA <=> (S)-3-Hydroxyhexadecanoyl-CoA. (S)-3-Hydroxyhexadecanoyl-CoA <=> trans-Hexadec-2-enoyl-CoA + H2O (R04738, EC 4.2.1.17). Catalysed by 3-hydroxyacyl-CoA dehydrogenase / enoyl-CoA hydratase / 3-hydroxybutyryl-CoA epimerase: SU5_02983; 3-hydroxyacyl-CoA dehydrogenase / enoyl-CoA hydratase / 3-hydroxybutyryl-CoA epimerase / enoyl-CoA isomerase: SU5_091.
Step 3: (S)-3-Hydroxyhexadecanoyl-CoA <=> 3-Oxopalmitoyl-CoA. (S)-3-Hydroxyhexadecanoyl-CoA + NAD+ <=> 3-Oxopalmitoyl-CoA + NADH + H+ (R04737, EC 1.1.1.35). Catalysed by 3-hydroxyacyl-CoA dehydrogenase / enoyl-CoA hydratase / 3-hydroxybutyryl-CoA epimerase: SU5_02983; 3-hydroxyacyl-CoA dehydrogenase / enoyl-CoA hydratase / 3-hydroxybutyryl-CoA epimerase / enoyl-CoA isomerase: SU5_091.
Step 4: 3-Oxopalmitoyl-CoA <=> Tetradecanoyl-CoA + Acetyl-CoA. Tetradecanoyl-CoA + Acetyl-CoA <=> CoA + 3-Oxopalmitoyl-CoA (R03991, EC 2.3.1.16). Catalysed by acetyl-CoA acyltransferase: SU5_02984, SU5_090.
Step 5: Tetradecanoyl-CoA <=> trans-Tetradec-2-enoyl-CoA. Tetradecanoyl-CoA + FAD <=> trans-Tetradec-2-enoyl-CoA + FADH2 (R03990, EC 1.3.8.7, 1.3.99.-). Catalysed by acyl-CoA dehydrogenase: SU5_01526; acyl-CoA dehydrogenase: SU5_0945.
Step 6: trans-Tetradec-2-enoyl-CoA <=> (S)-3-Hydroxytetradecanoyl-CoA. (S)-3-Hydroxytetradecanoyl-CoA <=> trans-Tetradec-2-enoyl-CoA + H2O (R04740, EC 4.2.1.17). Catalysed by 3-hydroxyacyl-CoA dehydrogenase / enoyl-CoA hydratase / 3-hydroxybutyryl-CoA epimerase: SU5_02983; 3-hydroxyacyl-CoA dehydrogenase / enoyl-CoA hydratase / 3-hydroxybutyryl-CoA epimerase / enoyl-CoA isomerase: SU5_091.
Step 7: (S)-3-Hydroxytetradecanoyl-CoA <=> 3-Oxotetradecanoyl-CoA. (S)-3-Hydroxytetradecanoyl-CoA + NAD+ <=> 3-Oxotetradecanoyl-CoA + NADH (R04739, EC 1.1.1.35). Catalysed by 3-hydroxyacyl-CoA dehydrogenase / enoyl-CoA hydratase / 3-hydroxybutyryl-CoA epimerase: SU5_02983; 3-hydroxyacyl-CoA dehydrogenase / enoyl-CoA hydratase / 3-hydroxybutyryl-CoA epimerase / enoyl-CoA isomerase: SU5_091.
Step 8: 3-Oxotetradecanoyl-CoA <=> Lauroyl-CoA + Acetyl-CoA. Lauroyl-CoA + Acetyl-CoA <=> CoA + 3-Oxotetradecanoyl-CoA (R03858, EC 2.3.1.16). Catalysed by acetyl-CoA acyltransferase: SU5_02984, SU5_090.
Step 9: Lauroyl-CoA <=> 2-trans-Dodecenoyl-CoA. Lauroyl-CoA + FAD <=> 2-trans-Dodecenoyl-CoA + FADH2 (R03857, EC 1.3.8.7, 1.3.99.-). Catalysed by acyl-CoA dehydrogenase: SU5_01526; acyl-CoA dehydrogenase: SU5_0945.
Step 10: 2-trans-Dodecenoyl-CoA <=> (S)-3-Hydroxydodecanoyl-CoA. (S)-3-Hydroxydodecanoyl-CoA <=> 2-trans-Dodecenoyl-CoA + H2O (R04170, EC 4.2.1.17). Catalysed by 3-hydroxyacyl-CoA dehydrogenase / enoyl-CoA hydratase / 3-hydroxybutyryl-CoA epimerase: SU5_02983; 3-hydroxyacyl-CoA dehydrogenase / enoyl-CoA hydratase / 3-hydroxybutyryl-CoA epimerase / enoyl-CoA isomerase: SU5_091.
Step 11: (S)-3-Hydroxydodecanoyl-CoA <=> 3-Oxododecanoyl-CoA. (S)-3-Hydroxydodecanoyl-CoA + NAD+ <=> 3-Oxododecanoyl-CoA + NADH + H+ (R04741, EC 1.1.1.35). Catalysed by 3-hydroxyacyl-CoA dehydrogenase / enoyl-CoA hydratase / 3-hydroxybutyryl-CoA epimerase: SU5_02983; 3-hydroxyacyl-CoA dehydrogenase / enoyl-CoA hydratase / 3-hydroxybutyryl-CoA epimerase / enoyl-CoA isomerase: SU5_091.
Step 12: 3-Oxododecanoyl-CoA <=> Decanoyl-CoA + Acetyl-CoA. Decanoyl-CoA + Acetyl-CoA <=> CoA + 3-Oxododecanoyl-CoA (R04742, EC 2.3.1.16). Catalysed by acetyl-CoA acyltransferase: SU5_02984, SU5_090.
Step 13: Decanoyl-CoA <=> trans-Dec-2-enoyl-CoA. Decanoyl-CoA + FAD <=> trans-Dec-2-enoyl-CoA + FADH2 (R04754, EC 1.3.8.7, 1.3.99.-). Catalysed by acyl-CoA dehydrogenase: SU5_01526; acyl-CoA dehydrogenase: SU5_0945.
Step 14: trans-Dec-2-enoyl-CoA <=> (S)-Hydroxydecanoyl-CoA. (S)-Hydroxydecanoyl-CoA <=> trans-Dec-2-enoyl-CoA + H2O (R04744, EC 4.2.1.17). Catalysed by 3-hydroxyacyl-CoA dehydrogenase / enoyl-CoA hydratase / 3-hydroxybutyryl-CoA epimerase: SU5_02983; 3-hydroxyacyl-CoA dehydrogenase / enoyl-CoA hydratase / 3-hydroxybutyryl-CoA epimerase / enoyl-CoA isomerase: SU5_091.
Step 15: (S)-Hydroxydecanoyl-CoA <=> 3-Oxodecanoyl-CoA. Reaction R04743. No gene is listed for this step.
Step 16: 3-Oxodecanoyl-CoA <=> Octanoyl-CoA + Acetyl-CoA. Octanoyl-CoA + Acetyl-CoA <=> CoA + 3-Oxodecanoyl-CoA (R03778, EC 2.3.1.16). Catalysed by acetyl-CoA acyltransferase: SU5_02984, SU5_090.
Step 17: Octanoyl-CoA <=> trans-Oct-2-enoyl-CoA. Octanoyl-CoA + FAD <=> trans-Oct-2-enoyl-CoA + FADH2 (R03777, EC 1.3.8.7, 1.3.99.-). Catalysed by acyl-CoA dehydrogenase: SU5_01526; acyl-CoA dehydrogenase: SU5_0945.
Step 18: trans-Oct-2-enoyl-CoA <=> (S)-3-Hydroxyoctanoyl-CoA. (S)-3-Hydroxyoctanoyl-CoA <=> trans-Oct-2-enoyl-CoA + H2O (R04746, EC 4.2.1.17). Catalysed by 3-hydroxyacyl-CoA dehydrogenase / enoyl-CoA hydratase / 3-hydroxybutyryl-CoA epimerase: SU5_02983; 3-hydroxyacyl-CoA dehydrogenase / enoyl-CoA hydratase / 3-hydroxybutyryl-CoA epimerase / enoyl-CoA isomerase: SU5_091.
Step 19: (S)-3-Hydroxyoctanoyl-CoA <=> 3-Oxooctanoyl-CoA. (S)-3-Hydroxyoctanoyl-CoA + NAD+ <=> 3-Oxooctanoyl-CoA + NADH + H+ (R04745, EC 1.1.1.35). Catalysed by 3-hydroxyacyl-CoA dehydrogenase / enoyl-CoA hydratase / 3-hydroxybutyryl-CoA epimerase: SU5_02983; 3-hydroxyacyl-CoA dehydrogenase / enoyl-CoA hydratase / 3-hydroxybutyryl-CoA epimerase / enoyl-CoA isomerase: SU5_091.
Step 20: 3-Oxooctanoyl-CoA <=> Hexanoyl-CoA + Acetyl-CoA. Hexanoyl-CoA + Acetyl-CoA <=> CoA + 3-Oxooctanoyl-CoA (R04747, EC 2.3.1.16). Catalysed by acetyl-CoA acyltransferase: SU5_02984, SU5_090.
Step 21: Hexanoyl-CoA <=> trans-Hex-2-enoyl-CoA. Hexanoyl-CoA + FAD <=> trans-Hex-2-enoyl-CoA + FADH2 (R04751, EC 1.3.8.7, 1.3.99.-). Catalysed by acyl-CoA dehydrogenase: SU5_01526; acyl-CoA dehydrogenase: SU5_0945.
Step 22: trans-Hex-2-enoyl-CoA <=> (S)-Hydroxyhexanoyl-CoA. (S)-Hydroxyhexanoyl-CoA <=> trans-Hex-2-enoyl-CoA + H2O (R04749, EC 4.2.1.17). Catalysed by 3-hydroxyacyl-CoA dehydrogenase / enoyl-CoA hydratase / 3-hydroxybutyryl-CoA epimerase: SU5_02983; 3-hydroxyacyl-CoA dehydrogenase / enoyl-CoA hydratase / 3-hydroxybutyryl-CoA epimerase / enoyl-CoA isomerase: SU5_091.
Step 23: (S)-Hydroxyhexanoyl-CoA <=> 3-Oxohexanoyl-CoA. (S)-Hydroxyhexanoyl-CoA + NAD+ <=> 3-Oxohexanoyl-CoA + NADH + H+ (R04748, EC 1.1.1.35). Catalysed by 3-hydroxyacyl-CoA dehydrogenase / enoyl-CoA hydratase / 3-hydroxybutyryl-CoA epimerase: SU5_02983; 3-hydroxyacyl-CoA dehydrogenase / enoyl-CoA hydratase / 3-hydroxybutyryl-CoA epimerase / enoyl-CoA isomerase: SU5_091.
Step 24: 3-Oxohexanoyl-CoA <=> Butanoyl-CoA + Acetyl-CoA. Acetyl-CoA + Butanoyl-CoA <=> CoA + 3-Oxohexanoyl-CoA (R01177, EC 2.3.1.16, 2.3.1.9). Catalysed by acetyl-CoA C-acetyltransferase: SU5_03509; acetyl-CoA acyltransferase: SU5_02984, SU5_090.
Step 25: Butanoyl-CoA <=> Crotonoyl-CoA. Butanoyl-CoA + FAD <=> FADH2 + Crotonoyl-CoA (R01175, EC 1.3.8.7, 1.3.99.-). Catalysed by acyl-CoA dehydrogenase: SU5_01526; acyl-CoA dehydrogenase: SU5_0945.
Step 26: Crotonoyl-CoA <=> (S)-3-Hydroxybutanoyl-CoA. (S)-3-Hydroxybutanoyl-CoA <=> Crotonoyl-CoA + H2O (R03026, EC 4.2.1.17). Catalysed by 3-hydroxyacyl-CoA dehydrogenase / enoyl-CoA hydratase / 3-hydroxybutyryl-CoA epimerase: SU5_02983; 3-hydroxyacyl-CoA dehydrogenase / enoyl-CoA hydratase / 3-hydroxybutyryl-CoA epimerase / enoyl-CoA isomerase: SU5_091.
Step 27: (S)-3-Hydroxybutanoyl-CoA <=> Acetoacetyl-CoA. (S)-3-Hydroxybutanoyl-CoA + NAD+ <=> Acetoacetyl-CoA + NADH + H+ (R01975, EC 1.1.1.35). Catalysed by 3-hydroxyacyl-CoA dehydrogenase / enoyl-CoA hydratase / 3-hydroxybutyryl-CoA epimerase: SU5_02983; 3-hydroxyacyl-CoA dehydrogenase / enoyl-CoA hydratase / 3-hydroxybutyryl-CoA epimerase / enoyl-CoA isomerase: SU5_091.
Step 28: Acetoacetyl-CoA <=> Acetyl-CoA. 2 Acetyl-CoA <=> CoA + Acetoacetyl-CoA (R00238, EC 2.3.1.16, 2.3.1.9). Catalysed by acetyl-CoA C-acetyltransferase: SU5_03509; acetyl-CoA acyltransferase: SU5_02984, SU5_090.

## Tetrahydrofolate biosynthesis, GTP => THF (module M00126, complete in this genome)
Step 1: GTP <=> Formamidopyrimidine nucleoside triphosphate. GTP + H2O <=> Formamidopyrimidine nucleoside triphosphate (R00428, EC 3.5.4.16). Catalysed by GTP cyclohydrolase IA: SU5_02785.
Step 2: Formamidopyrimidine nucleoside triphosphate <=> 2,5-Diaminopyrimidine nucleoside triphosphate. Formamidopyrimidine nucleoside triphosphate + H2O <=> 2,5-Diaminopyrimidine nucleoside triphosphate + Formate (R05046, EC 3.5.4.16). Catalysed by GTP cyclohydrolase IA: SU5_02785.
Step 3: 2,5-Diaminopyrimidine nucleoside triphosphate <=> 2,5-Diamino-6-(5'-triphosphoryl-3',4'-trihydroxy-2'-oxopentyl)-amino-4-oxopyrimidine (R05048, EC 3.5.4.16). Catalysed by GTP cyclohydrolase IA: SU5_02785.
Step 4: 2,5-Diamino-6-(5'-triphosphoryl-3',4'-trihydroxy-2'-oxopentyl)-amino-4-oxopyrimidine <=> 7,8-Dihydroneopterin 3'-triphosphate. 7,8-Dihydroneopterin 3'-triphosphate + H2O <=> 2,5-Diamino-6-(5'-triphosphoryl-3',4'-trihydroxy-2'-oxopentyl)-amino-4-oxopyrimidine (R04639, EC 3.5.4.16). Catalysed by GTP cyclohydrolase IA: SU5_02785.
Step 5: 7,8-Dihydroneopterin 3'-triphosphate <=> Dihydroneopterin phosphate. 7,8-Dihydroneopterin 3'-triphosphate + H2O <=> Dihydroneopterin phosphate + Diphosphate (R04638, EC 3.6.1.67). Catalysed by dihydroneopterin triphosphate diphosphatase: SU5_02511.
Step 6: Dihydroneopterin phosphate <=> 7,8-Dihydroneopterin. Reaction R04621. No gene is listed for this step.
Step 7: 7,8-Dihydroneopterin <=> 6-(Hydroxymethyl)-7,8-dihydropterin. 7,8-Dihydroneopterin <=> Glycolaldehyde + 6-(Hydroxymethyl)-7,8-dihydropterin (R03504, EC 4.1.2.25). Catalysed by 7,8-dihydroneopterin aldolase/epimerase/oxygenase: SU5_03702.
Step 8: 6-(Hydroxymethyl)-7,8-dihydropterin <=> 6-Hydroxymethyl-7,8-dihydropterin diphosphate. ATP + 6-(Hydroxymethyl)-7,8-dihydropterin <=> AMP + 6-Hydroxymethyl-7,8-dihydropterin diphosphate (R03503, EC 2.7.6.3). Catalysed by 2-amino-4-hydroxy-6-hydroxymethyldihydropteridine diphosphokinase: SU5_0832.
Step 9: From the product of step 7: 6-(Hydroxymethyl)-7,8-dihydropterin <=> Dihydropteroate. 6-(Hydroxymethyl)-7,8-dihydropterin + 4-Aminobenzoate <=> Dihydropteroate + H2O (R03066, EC 2.5.1.15). Catalysed by dihydropteroate synthase: SU5_03779.
Step 10: From the product of step 8: 6-Hydroxymethyl-7,8-dihydropterin diphosphate <=> Dihydropteroate. 6-Hydroxymethyl-7,8-dihydropterin diphosphate + 4-Aminobenzoate <=> Diphosphate + Dihydropteroate (R03067, EC 2.5.1.15). Catalysed by dihydropteroate synthase: SU5_03779.
Step 11: Dihydropteroate <=> Dihydrofolate. ATP + Dihydropteroate + L-Glutamate <=> ADP + Orthophosphate + Dihydrofolate (R02237, EC 6.3.2.12, 6.3.2.17). Catalysed by dihydrofolate synthase / folylpolyglutamate synthase: SU5_02960.
Step 12: Dihydrofolate <=> Tetrahydrofolate. Tetrahydrofolate + NAD+ <=> Dihydrofolate + NADH + H+ (R00936, EC 1.5.1.3). Catalysed by dihydrofolate reductase: SU5_0721. Alternatively: Tetrahydrofolate + NADP+ <=> Dihydrofolate + NADPH + H+ (R00939, EC 1.5.1.3). Catalysed by dihydrofolate reductase: SU5_0721.

## De novo purine biosynthesis, PRPP + glutamine => IMP (module M00048, complete in this genome)
Step 1: 5-Phospho-alpha-D-ribose 1-diphosphate + L-Glutamine <=> 5-Phosphoribosylamine. 5-Phosphoribosylamine + Diphosphate + L-Glutamate <=> L-Glutamine + 5-Phospho-alpha-D-ribose 1-diphosphate + H2O (R01072, EC 2.4.2.14). Catalysed by amidophosphoribosyltransferase: SU5_02957.
Step 2: 5-Phosphoribosylamine <=> 5'-Phosphoribosylglycinamide. ATP + 5-Phosphoribosylamine + Glycine <=> ADP + Orthophosphate + 5'-Phosphoribosylglycinamide (R04144, EC 6.3.4.13). Catalysed by phosphoribosylamine---glycine ligase: SU5_0254.
Step 3: 5'-Phosphoribosylglycinamide <=> 5'-Phosphoribosyl-N-formylglycinamide. 10-Formyltetrahydrofolate + 5'-Phosphoribosylglycinamide <=> Tetrahydrofolate + 5'-Phosphoribosyl-N-formylglycinamide (R04325, EC 2.1.2.2). Catalysed by phosphoribosylglycinamide formyltransferase 1: SU5_03100. Alternatively: Formate + ATP + 5'-Phosphoribosylglycinamide <=> ADP + Orthophosphate + 5'-Phosphoribosyl-N-formylglycinamide (R06974, EC 6.3.1.21). Catalysed by phosphoribosylglycinamide formyltransferase 2: SU5_02494.
Step 4: 5'-Phosphoribosyl-N-formylglycinamide <=> 2-(Formamido)-N1-(5'-phosphoribosyl)acetamidine. ATP + 5'-Phosphoribosyl-N-formylglycinamide + L-Glutamine + H2O <=> ADP + Orthophosphate + 2-(Formamido)-N1-(5'-phosphoribosyl)acetamidine + L-Glutamate (R04463, EC 6.3.5.3). Catalysed by phosphoribosylformylglycinamidine synthase: SU5_03162.
Step 5: 2-(Formamido)-N1-(5'-phosphoribosyl)acetamidine <=> Aminoimidazole ribotide. ATP + 2-(Formamido)-N1-(5'-phosphoribosyl)acetamidine <=> ADP + Orthophosphate + Aminoimidazole ribotide (R04208, EC 6.3.3.1). Catalysed by phosphoribosylformylglycinamidine cyclo-ligase: SU5_03099.
Step 6: Aminoimidazole ribotide <=> 5-Carboxyamino-1-(5-phospho-D-ribosyl)imidazole. ATP + Aminoimidazole ribotide + HCO3- <=> ADP + Orthophosphate + 5-Carboxyamino-1-(5-phospho-D-ribosyl)imidazole (R07404, EC 6.3.4.18). Catalysed by 5-(carboxyamino)imidazole ribonucleotide synthase: SU5_01226.
Step 7: 5-Carboxyamino-1-(5-phospho-D-ribosyl)imidazole <=> 1-(5-Phospho-D-ribosyl)-5-amino-4-imidazolecarboxylate (R07405, EC 5.4.99.18). Catalysed by 5-(carboxyamino)imidazole ribonucleotide mutase: SU5_01227.
Step 8: 1-(5-Phospho-D-ribosyl)-5-amino-4-imidazolecarboxylate <=> 1-(5'-Phosphoribosyl)-5-amino-4-(N-succinocarboxamide)-imidazole. ATP + 1-(5-Phospho-D-ribosyl)-5-amino-4-imidazolecarboxylate + L-Aspartate <=> ADP + Orthophosphate + 1-(5'-Phosphoribosyl)-5-amino-4-(N-succinocarboxamide)-imidazole (R04591, EC 6.3.2.6). Catalysed by phosphoribosylaminoimidazole-succinocarboxamide synthase: SU5_03087.
Step 9: 1-(5'-Phosphoribosyl)-5-amino-4-(N-succinocarboxamide)-imidazole <=> 1-(5'-Phosphoribosyl)-5-amino-4-imidazolecarboxamide. 1-(5'-Phosphoribosyl)-5-amino-4-(N-succinocarboxamide)-imidazole <=> Fumarate + 1-(5'-Phosphoribosyl)-5-amino-4-imidazolecarboxamide (R04559, EC 4.3.2.2). Catalysed by adenylosuccinate lyase: SU5_01858.
Step 10: 1-(5'-Phosphoribosyl)-5-amino-4-imidazolecarboxamide <=> 1-(5'-Phosphoribosyl)-5-formamido-4-imidazolecarboxamide. 10-Formyltetrahydrofolate + 1-(5'-Phosphoribosyl)-5-amino-4-imidazolecarboxamide <=> Tetrahydrofolate + 1-(5'-Phosphoribosyl)-5-formamido-4-imidazolecarboxamide (R04560, EC 2.1.2.3). Catalysed by phosphoribosylaminoimidazolecarboxamide formyltransferase / IMP cyclohydrolase: SU5_0255.
Step 11: 1-(5'-Phosphoribosyl)-5-formamido-4-imidazolecarboxamide <=> IMP. IMP + H2O <=> 1-(5'-Phosphoribosyl)-5-formamido-4-imidazolecarboxamide (R01127, EC 3.5.4.10). Catalysed by phosphoribosylaminoimidazolecarboxamide formyltransferase / IMP cyclohydrolase: SU5_0255.

## Pentose phosphate pathway (Pentose phosphate cycle) (module M00004, complete in this genome)
Step 1: beta-D-Glucose 6-phosphate <=> D-Glucono-1,5-lactone 6-phosphate. beta-D-Glucose 6-phosphate + NADP+ <=> D-Glucono-1,5-lactone 6-phosphate + NADPH + H+ (R02736, EC 1.1.1.363, 1.1.1.49). Catalysed by glucose-6-phosphate 1-dehydrogenase: SU5_02497. Alternatively: beta-D-Glucose 6-phosphate + NAD+ <=> D-Glucono-1,5-lactone 6-phosphate + NADH + H+ (R10907, EC 1.1.1.363). Catalysed by glucose-6-phosphate 1-dehydrogenase: SU5_02497.
Step 2: D-Glucono-1,5-lactone 6-phosphate <=> 6-Phospho-D-gluconate. D-Glucono-1,5-lactone 6-phosphate + H2O <=> 6-Phospho-D-gluconate (R02035, EC 3.1.1.31). Catalysed by 6-phosphogluconolactonase: SU5_01457.
Step 3: 6-Phospho-D-gluconate <=> D-Ribulose 5-phosphate. 6-Phospho-D-gluconate + NADP+ <=> D-Ribulose 5-phosphate + CO2 + NADPH + H+ (R01528, EC 1.1.1.44). Catalysed by 6-phosphogluconate dehydrogenase: SU5_02675. Alternatively: 6-Phospho-D-gluconate + NAD+ <=> D-Ribulose 5-phosphate + CO2 + NADH + H+ (R10221, EC 1.1.1.343). Catalysed by 6-phosphogluconate dehydrogenase: SU5_02675.
Step 4: D-Ribulose 5-phosphate <=> D-Xylulose 5-phosphate (R01529, EC 5.1.3.1). Catalysed by ribulose-phosphate 3-epimerase: SU5_0177, SU5_03526, SU5_03958.
Step 5: From the product of step 3: D-Ribulose 5-phosphate <=> D-Ribose 5-phosphate. D-Ribose 5-phosphate <=> D-Ribulose 5-phosphate (R01056, EC 5.3.1.6). Catalysed by ribose 5-phosphate isomerase A: SU5_03564; ribose 5-phosphate isomerase B: SU5_03531.
Step 6: D-Ribose 5-phosphate + D-Xylulose 5-phosphate <=> Sedoheptulose 7-phosphate + D-Glyceraldehyde 3-phosphate. Sedoheptulose 7-phosphate + D-Glyceraldehyde 3-phosphate <=> D-Ribose 5-phosphate + D-Xylulose 5-phosphate (R01641, EC 2.2.1.1). Catalysed by transketolase: SU5_02934, SU5_02935, SU5_03074, SU5_03577.
Step 7: Sedoheptulose 7-phosphate + D-Glyceraldehyde 3-phosphate <=> D-Erythrose 4-phosphate + D-Fructose 6-phosphate (R08575, EC 2.2.1.2). Catalysed by transaldolase: SU5_03073, SU5_0644.
Step 8: D-Erythrose 4-phosphate + D-Xylulose 5-phosphate <=> D-Fructose 6-phosphate + D-Glyceraldehyde 3-phosphate. D-Fructose 6-phosphate + D-Glyceraldehyde 3-phosphate <=> D-Erythrose 4-phosphate + D-Xylulose 5-phosphate (R01067, EC 2.2.1.1). Catalysed by transketolase: SU5_02934, SU5_02935, SU5_03074, SU5_03577.
Step 9: D-Fructose 6-phosphate <=> alpha-D-Glucose 6-phosphate. alpha-D-Glucose 6-phosphate <=> D-Fructose 6-phosphate (R13199, EC 5.3.1.9). Catalysed by glucose-6-phosphate isomerase: SU5_0297; glucose-6-phosphate isomerase, archaeal: SU5_03245.
